palmitoleate biosynthesis I (from (5Z)-dodec-5-enoate) in an organism or community that the file does not name
Subsystem of GCA_040096145.1 (dienerlab/2026_strain_course), a genome-scale metabolic model of an organism or community that the file does not name. It holds 80 reactions and 14 genes.

- H+ + NADH + (2E)-Dodecenoyl-[acp] → NAD + Dodecanoyl-ACP in the cytosol. Dodecanoyl-[acyl-carrier protein]:malonyl-CoA C-acyltransferase(decarboxylating, oxoacyl- and enoyl-reducing) (EC 1.3.1.9), encoded by JBBMFH010000013_1_19 or JBBMFH010000017_1_95.
- H+ + Dodecanoyl-ACP + Malonyl-acyl-carrierprotein- → CO2 + 3-oxotetradecanoyl-acp + ACP in the cytosol. dodecanoyl-[acyl-carrier-protein]:malonyl-[acyl-carrier-protein] C-acyltransferase (decarboxylating) (EC 2.3.1.179, 2.3.1.41), encoded by JBBMFH010000001_1_367 or JBBMFH010000002_1_157 or JBBMFH010000002_1_161 or JBBMFH010000013_1_19 or JBBMFH010000014_1_54.
- NADP + HMA ⇌ H+ + NADPH + 3-oxotetradecanoyl-acp in the cytosol. (3R)-3-Hydroxytetradecanoyl-[acyl-carrier-protein]:NADP+ oxidoreductase (EC 1.1.1.100), encoded by JBBMFH010000002_1_159 or JBBMFH010000013_1_19 or JBBMFH010000014_1_55.
- H2O + Dodecanoyl-ACP → H+ + ACP + ddca in the cytosol. Dodecanoyl-[acyl-carrier-protein] hydrolase (EC 3.1.2.14), encoded by JBBMFH010000006_1_108 or JBBMFH010000006_1_99 or JBBMFH010000014_1_37 or JBBMFH010000014_1_77.
- (R)-3-Hydroxybutanoyl-[acyl-carrier protein] → H2O + But-2-enoyl-[acyl-carrier protein] in the cytosol. (3R)-3-Hydroxybutanoyl-[acyl-carrier-protein] hydro-lyase (EC 4.2.1.59), encoded by JBBMFH010000002_1_48 or JBBMFH010000023_1_52.
- H+ + NADH + But-2-enoyl-[acyl-carrier protein] → NAD + Butyryl-ACP in the cytosol. Butyryl-[acyl-carrier protein]:malonyl-CoA C-acyltransferase(decarboxylating, oxoacyl- and enoyl-reducing) (EC 1.3.1.9), encoded by JBBMFH010000013_1_19 or JBBMFH010000017_1_95.
- H+ + Butyryl-ACP + Malonyl-acyl-carrierprotein- → CO2 + 3-Oxohexanoyl-[acp] + ACP in the cytosol. butyryl-[acyl-carrier protein]:malonyl-[acyl-carrier-protein] C-acyltransferase (decarboxylating) (EC 2.3.1.179, 2.3.1.41), encoded by JBBMFH010000001_1_367 or JBBMFH010000002_1_157 or JBBMFH010000002_1_161 or JBBMFH010000013_1_19 or JBBMFH010000014_1_54.
- NADP + D-3-Hydroxyhexanoyl-[acp] ⇌ H+ + NADPH + 3-Oxohexanoyl-[acp] in the cytosol. (3R)-3-Hydroxyhexanoyl-[acyl-carrier-protein]:NADP+ oxidoreductase (EC 1.1.1.100), encoded by JBBMFH010000002_1_159 or JBBMFH010000013_1_19 or JBBMFH010000014_1_55.
- (R)-3-Hydroxyacyl-[acyl-carrier protein] ⇌ H2O + But-2-enoyl-[acyl-carrier protein] in the cytosol. 3-hydroxyacyl-[acyl-carrier-protein] dehydratase (n-C4:0) (EC 4.2.1.59), encoded by JBBMFH010000002_1_48 or JBBMFH010000023_1_52.
- D-3-Hydroxyhexanoyl-[acp] ⇌ H2O + (2E)-Hexenoyl-[acp] in the cytosol. (3R)-3-Hydroxybutanoyl-[acyl-carrier-protein] hydro-lyase (EC 4.2.1.59), encoded by JBBMFH010000002_1_48 or JBBMFH010000013_1_19 or JBBMFH010000023_1_52.
- H+ + NADH + (2E)-Hexenoyl-[acp] → NAD + Hexanoyl-ACP in the cytosol. Hexanoyl-[acyl-carrier protein]:malonyl-CoA C-acyltransferase(decarboxylating, oxoacyl- and enoyl-reducing) (EC 1.3.1.9), encoded by JBBMFH010000013_1_19 or JBBMFH010000017_1_95.
- H+ + Hexanoyl-ACP + Malonyl-acyl-carrierprotein- → CO2 + 3-oxooctanoyl-acp + ACP in the cytosol. hexanoyl-[acyl-carrier protein]:malonyl-[acyl-carrier-protein] C-acyltransferase (decarboxylating) (EC 2.3.1.179, 2.3.1.41), encoded by JBBMFH010000001_1_367 or JBBMFH010000002_1_157 or JBBMFH010000002_1_161 or JBBMFH010000013_1_19 or JBBMFH010000014_1_54.
- NADP + (R)-3-Hydroxyoctanoyl-[acyl-carrier protein] ⇌ H+ + NADPH + 3-oxooctanoyl-acp in the cytosol. (3R)-3-Hydroxyoctanoyl-[acyl-carrier-protein]:NADP+ oxidoreductase (EC 1.1.1.100), encoded by JBBMFH010000002_1_159 or JBBMFH010000013_1_19 or JBBMFH010000014_1_55.
- R-3-hydroxypalmitoyl-acyl-carrierprotein- ⇌ H2O + (2E)-Hexadecenoyl-[acp] in the cytosol. (3R)-3-Hydroxypalmitoyl-[acyl-carrier-protein] hydro-lyase (EC 4.2.1.59), encoded by JBBMFH010000002_1_48 or JBBMFH010000013_1_19 or JBBMFH010000023_1_52.
- H+ + NADH + (2E)-Hexadecenoyl-[acp] → NAD + hexadecanoyl-acp in the cytosol. Hexadecanoyl-[acyl-carrier protein]:malonyl-CoA C-acyltransferase(decarboxylating, oxoacyl- and enoyl-reducing) (EC 1.3.1.9), encoded by JBBMFH010000013_1_19 or JBBMFH010000017_1_95.
- H+ + NADH + (2E)-Hexadecenoyl-[acp] → NAD + Palmitoyl-ACP in the cytosol. trans hexadecenoyl-[acp] reductase (EC 1.3.1.9), encoded by JBBMFH010000017_1_95.
- H+ + Malonyl-acyl-carrierprotein- + Palmitoyl-ACP → CO2 + ACP + 3-Oxooctadecanoyl-[acyl-carrier protein] in the cytosol. 3-oxoacyl-[acyl-carrier-protein] synthase (n-C18:0) (EC 2.3.1.179, 2.3.1.41), encoded by JBBMFH010000001_1_367 or JBBMFH010000002_1_161 or JBBMFH010000014_1_54.
- H+ + NADPH + 3-Oxooctadecanoyl-[acyl-carrier protein] ⇌ NADP + R-3-Hydroxyoctadecanoyl-acyl-carrierprotein- in the cytosol. 3-oxoacyl-[acyl-carrier-protein] reductase (n-C18:0) (EC 1.1.1.100), encoded by JBBMFH010000002_1_159 or JBBMFH010000014_1_55.
- R-3-Hydroxyoctadecanoyl-acyl-carrierprotein- → H2O + trans-octadec-2-enoyl-[acyl-carrier protein] in the cytosol. 3-hydroxyacyl-[acyl-carrier-protein] dehydratase (n-C18:0) (EC 4.2.1.59), encoded by JBBMFH010000002_1_48 or JBBMFH010000023_1_52.
- (R)-3-Hydroxyoctanoyl-[acyl-carrier protein] → H2O + (2E)-Octenoyl-[acp] in the cytosol. (3R)-3-Hydroxybutanoyl-[acyl-carrier-protein] hydro-lyase (EC 4.2.1.59), encoded by JBBMFH010000002_1_48 or JBBMFH010000013_1_19 or JBBMFH010000023_1_52.
- H+ + NADH + (2E)-Octenoyl-[acp] → NAD + Octanoyl-ACP in the cytosol. Octanoyl-[acyl-carrier protein]:malonyl-CoA C-acyltransferase(decarboxylating, oxoacyl- and enoyl-reducing) (EC 1.3.1.9), encoded by JBBMFH010000013_1_19 or JBBMFH010000017_1_95.
- H+ + Octanoyl-ACP + Malonyl-acyl-carrierprotein- → CO2 + 3-oxodecanoyl-acp + ACP in the cytosol. Octanoyl-[acyl-carrier protein]:malonyl-[acyl-carrier-protein] C-acyltransferase (decarboxylating) (EC 2.3.1.179, 2.3.1.41), encoded by JBBMFH010000001_1_367 or JBBMFH010000002_1_157 or JBBMFH010000002_1_161 or JBBMFH010000013_1_19 or JBBMFH010000014_1_54.
- H+ + NADPH + 3-oxodecanoyl-acp → NADP + (R)-3-Hydroxydecanoyl-[acyl-carrier protein] in the cytosol. (3R)-3-Hydroxydecanoyl-[acyl-carrier-protein]:NADP+ oxidoreductase (EC 1.1.1.100), encoded by JBBMFH010000002_1_159 or JBBMFH010000013_1_19 or JBBMFH010000014_1_55.
- (R)-3-Hydroxydecanoyl-[acyl-carrier protein] ⇌ H2O + (2E)-Decenoyl-[acp] in the cytosol. (3R)-3-Hydroxybutanoyl-[acyl-carrier-protein] hydro-lyase (EC 4.2.1.59), encoded by JBBMFH010000002_1_48 or JBBMFH010000013_1_19 or JBBMFH010000023_1_52.
- H+ + NADH + (2E)-Decenoyl-[acp] → NAD + Decanoyl-ACP in the cytosol. Decanoyl-[acyl-carrier protein]:malonyl-CoA C-acyltransferase(decarboxylating, oxoacyl- and enoyl-reducing) (EC 1.3.1.9), encoded by JBBMFH010000013_1_19 or JBBMFH010000017_1_95.
- H+ + Decanoyl-ACP + Malonyl-acyl-carrierprotein- → CO2 + 3-oxododecanoyl-acp + ACP in the cytosol. Decanoyl-[acyl-carrier protein]:malonyl-[acyl-carrier-protein] C-acyltransferase (decarboxylating) (EC 2.3.1.179, 2.3.1.41), encoded by JBBMFH010000001_1_367 or JBBMFH010000002_1_157 or JBBMFH010000002_1_161 or JBBMFH010000013_1_19 or JBBMFH010000014_1_54.
- NADP + D-3-Hydroxydodecanoyl-[acp] ⇌ H+ + NADPH + 3-oxododecanoyl-acp in the cytosol. (3R)-3-Hydroxydodecanoyl-[acyl-carrier-protein]:NADP+ oxidoreductase (EC 1.1.1.100), encoded by JBBMFH010000002_1_159 or JBBMFH010000013_1_19 or JBBMFH010000014_1_55.
- H2O + Decanoyl-ACP → H+ + ACP + Decanoate in the cytosol. fatty-acyl-ACP hydrolase (EC 3.1.2.14), encoded by JBBMFH010000006_1_108.
- H2O + Octanoyl-ACP → H+ + ACP + octanoate in the cytosol. fatty-acyl-ACP hydrolase (EC 3.1.2.14), encoded by JBBMFH010000006_1_108.
- HMA ⇌ H2O + (2E)-Tetradecenoyl-[acp] in the cytosol. (3R)-3-Hydroxypalmitoyl-[acyl-carrier-protein] hydro-lyase (EC 4.2.1.59), encoded by JBBMFH010000002_1_48 or JBBMFH010000013_1_19 or JBBMFH010000023_1_52.
- H+ + NADH + (2E)-Tetradecenoyl-[acp] → NAD + Myristoyl-ACP in the cytosol. Tetradecanoyl-[acyl-carrier protein]:malonyl-CoA C-acyltransferase(decarboxylating, oxoacyl- and enoyl-reducing) (EC 1.3.1.9), encoded by JBBMFH010000013_1_19 or JBBMFH010000017_1_95.
- H+ + Myristoyl-ACP + Malonyl-acyl-carrierprotein- → CO2 + 3-oxohexadecanoyl-acp + ACP in the cytosol. Tetradecanoyl-[acyl-carrier protein]:malonyl-[acyl-carrier-protein] C-acyltransferase (decarboxylating) (EC 2.3.1.179, 2.3.1.41), encoded by JBBMFH010000001_1_367 or JBBMFH010000002_1_157 or JBBMFH010000002_1_161 or JBBMFH010000013_1_19 or JBBMFH010000014_1_54.
- NADP + R-3-hydroxypalmitoyl-acyl-carrierprotein- ⇌ H+ + NADPH + 3-oxohexadecanoyl-acp in the cytosol. (3R)-3-Hydroxypalmitoyl-[acyl-carrier-protein]:NADP+ oxidoreductase (EC 1.1.1.100), encoded by JBBMFH010000002_1_159 or JBBMFH010000013_1_19 or JBBMFH010000014_1_55.
- H2O + Myristoyl-ACP → H+ + ACP + Myristic acid in the cytosol. fatty-acyl-ACP hydrolase (EC 3.1.2.14), encoded by JBBMFH010000006_1_108.
- NADP + (R)-3-Hydroxybutanoyl-[acyl-carrier protein] ⇌ H+ + NADPH + Acetoacetyl-ACP in the cytosol. (3R)-3-Hydroxybutanoyl-[acyl-carrier protein]:NADP+ oxidoreductase (EC 1.1.1.100), encoded by JBBMFH010000002_1_159 or JBBMFH010000013_1_19 or JBBMFH010000014_1_55.
- H+ + Malonyl-acyl-carrierprotein- + Acetyl-ACP → CO2 + Acetoacetyl-ACP + ACP in the cytosol. Acyl-[acyl-carrier-protein]:malonyl-[acyl-carrier-protein] C-acyltransferase (decarboxylating) (EC 2.3.1.179, 2.3.1.41), encoded by JBBMFH010000001_1_367 or JBBMFH010000002_1_157 or JBBMFH010000002_1_161 or JBBMFH010000013_1_19 or JBBMFH010000014_1_54.
- H+ + NADPH + 4-methyl-3-oxo-hexanoyl-ACP ⇌ NADP + 4-methyl-3-hydroxy-hexanoyl-ACP in the cytosol. 4-methyl-3-oxo-hexanoyl-ACP:NADP+ oxidoreductase (EC 1.1.1.100), encoded by JBBMFH010000002_1_159 or JBBMFH010000014_1_55.
- H+ + NADPH + 6-methyl-3-oxo-octanoyl-ACP ⇌ NADP + 6-methyl-3-hydroxy-octanoyl-ACP in the cytosol. 6-methyl-3-oxo-octanoyl-ACP:NADP+ oxidoreductase (EC 1.1.1.100), encoded by JBBMFH010000002_1_159 or JBBMFH010000014_1_55.
- H+ + NADPH + 8-methyl-3-oxo-decanoyl-ACP ⇌ NADP + 8-methyl-3-hydroxy-decanoyl-ACP in the cytosol. 8-methyl-3-oxo-decanoyl-ACP:NADP+ oxidoreductase (EC 1.1.1.100), encoded by JBBMFH010000002_1_159 or JBBMFH010000014_1_55.
- H+ + NADPH + 10-methyl-3-oxo-dodecanoyl-ACP ⇌ NADP + 10-methyl-3-hydroxy-dodecanoyl-ACP in the cytosol. 10-methyl-3-oxo-dodecanoyl-ACP:NADP+ oxidoreductase (EC 1.1.1.100), encoded by JBBMFH010000002_1_159 or JBBMFH010000014_1_55.
- H+ + NADPH + 12-methyl-3-oxo-tetra-decanoyl-ACP ⇌ NADP + 12-methyl-3-hydroxy-tetra-decanoyl-ACP in the cytosol. 12-methyl-3-oxo-tetra-decanoyl-ACP:NADP+ oxidoreductase (EC 1.1.1.100), encoded by JBBMFH010000002_1_159 or JBBMFH010000014_1_55.
- H+ + NADPH + 14-methyl-3-oxo-hexa-decanoyl-ACP ⇌ NADP + 14-methyl-3-hydroxy-hexa-decanoyl-ACP in the cytosol. 14-methyl-3-oxo-hexa-decanoyl-ACP:NADP+ oxidoreductase (EC 1.1.1.100), encoded by JBBMFH010000002_1_159 or JBBMFH010000014_1_55.
- H+ + NADPH + 5-methyl-3-oxo-hexanoyl-ACP ⇌ NADP + 5-methyl-3-hydroxy-hexanoyl-ACP in the cytosol. 5-methyl-3-oxo-hexanoyl-ACP:NADP+ oxidoreductase (EC 1.1.1.100), encoded by JBBMFH010000002_1_159 or JBBMFH010000014_1_55.
- H+ + NADPH + 7-methyl-3-oxo-octanoyl-ACP ⇌ NADP + 7-methyl-3-hydroxy-octanoyl-ACP in the cytosol. 7-methyl-3-oxo-octanoyl-ACP:NADP+ oxidoreductase (EC 1.1.1.100), encoded by JBBMFH010000002_1_159 or JBBMFH010000014_1_55.
- H+ + NADPH + 9-methyl-3-oxo-decanoyl-ACP ⇌ NADP + 9-methyl-3-hydroxy-decanoyl-ACP in the cytosol. 9-methyl-3-oxo-decanoyl-ACP:NADP+ oxidoreductase (EC 1.1.1.100), encoded by JBBMFH010000002_1_159 or JBBMFH010000014_1_55.
- H+ + NADPH + 11-methyl-3-oxo-dodecanoyl-ACP ⇌ NADP + 11-methyl-3-hydroxy-dodecanoyl-ACP in the cytosol. 11-methyl-3-oxo-dodecanoyl-ACP:NADP+ oxidoreductase (EC 1.1.1.100), encoded by JBBMFH010000002_1_159 or JBBMFH010000014_1_55.
- H+ + NADPH + 13-methyl-3-oxo-tetra-decanoyl-ACP ⇌ NADP + 13-methyl-3-hydroxy-tetra-decanoyl-ACP in the cytosol. 13-methyl-3-oxo-tetra-decanoyl-ACP:NADP+ oxidoreductase (EC 1.1.1.100), encoded by JBBMFH010000002_1_159 or JBBMFH010000014_1_55.
- H+ + NADPH + 15-methyl-3-oxo-hexa-decanoyl-ACP ⇌ NADP + 15-methyl-3-hydroxy-hexa-decanoyl-ACP in the cytosol. 15-methyl-3-oxo-hexa-decanoyl-ACP:NADP+ oxidoreductase (EC 1.1.1.100), encoded by JBBMFH010000002_1_159 or JBBMFH010000014_1_55.
- H+ + NADPH + 4-methyl-3-oxo-pentanoyl-ACP ⇌ NADP + 4-methyl-3-hydroxy-pentanoyl-ACP in the cytosol. 4-methyl-3-oxo-pentanoyl-ACP:NADP+ oxidoreductase (EC 1.1.1.100), encoded by JBBMFH010000002_1_159 or JBBMFH010000014_1_55.
- H+ + NADPH + 6-methyl-3-oxo-heptanoyl-ACP ⇌ NADP + 6-methyl-3-hydroxy-heptanoyl-ACP in the cytosol. 6-methyl-3-oxo-heptanoyl-ACP:NADP+ oxidoreductase (EC 1.1.1.100), encoded by JBBMFH010000002_1_159 or JBBMFH010000014_1_55.
- H+ + NADPH + 8-methyl-3-oxo-nonanoyl-ACP ⇌ NADP + 8-methyl-3-hydroxy-nonanoyl-ACP in the cytosol. 8-methyl-3-oxo-nonanoyl-ACP:NADP+ oxidoreductase (EC 1.1.1.100), encoded by JBBMFH010000002_1_159 or JBBMFH010000014_1_55.
- H+ + NADPH + 10-methyl-3-oxo-undecanoyl-ACP ⇌ NADP + 10-methyl-3-hydroxy-undecanoyl-ACP in the cytosol. 10-methyl-3-oxo-undecanoyl-ACP:NADP+ oxidoreductase (EC 1.1.1.100), encoded by JBBMFH010000002_1_159 or JBBMFH010000014_1_55.
- H+ + NADPH + 12-methyl-3-oxo-tridecanoyl-ACP ⇌ NADP + 12-methyl-3-hydroxy-tridecanoyl-ACP in the cytosol. 12-methyl-3-oxo-tridecanoyl-ACP:NADP+ oxidoreductase (EC 1.1.1.100), encoded by JBBMFH010000002_1_159 or JBBMFH010000014_1_55.
- H+ + NADPH + 14-methyl-3-oxo-pentadecanoyl-ACP ⇌ NADP + 14-methyl-3-hydroxy-pentadecanoyl-ACP in the cytosol. 14-methyl-3-oxo-pentadecanoyl-ACP:NADP+ oxidoreductase (EC 1.1.1.100), encoded by JBBMFH010000002_1_159 or JBBMFH010000014_1_55.
- H+ + NADPH + 3-Oxooctodecanoyl-ACP ⇌ NADP + 3-Hydroxyoctodecanoyl-ACP in the cytosol. 3-Hydroxyoctodecanoyl-ACP:NADP+ oxidoreductase (EC 1.1.1.100), encoded by JBBMFH010000002_1_159 or JBBMFH010000014_1_55.
- H+ + NADH + trans-2,3-Dehydroacyl-[acyl-carrier protein] → NAD + Acyl-[acyl-carrier protein] in the cytosol. acyl-[acyl-carrier-protein]:NAD+ oxidoreductase (EC 1.3.1.9), encoded by JBBMFH010000017_1_95.
- R-3-hydroxypalmitoyl-acyl-carrierprotein- ⇌ H2O + 2-Hexadecenoyl-[acyl-carrier protein] in the cytosol. (3R)-3-Hydroxypalmitoyl-[acyl-carrier protein] hydro-lyase (EC 4.2.1.59), encoded by JBBMFH010000002_1_48 or JBBMFH010000023_1_52.
- H+ + NADH + (2E)-Octadecenoyl-[acp] → NAD + Stearoyl-[acyl-carrier protein] in the cytosol. rxn07579 (EC 1.3.1.9), encoded by JBBMFH010000017_1_95.
- H+ + Malonyl-acyl-carrierprotein- + cis-dec-3-enoyl-[acyl-carrier protein] → CO2 + ACP + 3-oxo-cis-dodec-5-enoyl-[acyl-carrier protein] in the cytosol. 3-oxoacyl-[acyl-carrier-protein] synthase (n-C12:1) (EC 2.3.1.179, 2.3.1.41), encoded by JBBMFH010000001_1_367 or JBBMFH010000002_1_161 or JBBMFH010000014_1_54.
- H+ + NADPH + 3-oxo-cis-dodec-5-enoyl-[acyl-carrier protein] ⇌ NADP + (R)-3-hydroxy-cis-dodec-5-enoyl-[acyl-carrier protein] in the cytosol. 3-oxoacyl-[acyl-carrier-protein] reductase (n-C12:1) (EC 1.1.1.100), encoded by JBBMFH010000002_1_159 or JBBMFH010000014_1_55.
- (R)-3-hydroxy-cis-dodec-5-enoyl-[acyl-carrier protein] → H2O + trans-3-cis-5-dodecenoyl-[acyl-carrier protein] in the cytosol. 3-hydroxyacyl-[acyl-carrier-protein] dehydratase (n-C12:1) (EC 4.2.1.59), encoded by JBBMFH010000002_1_48 or JBBMFH010000023_1_52.
- H+ + NADH + trans-3-cis-5-dodecenoyl-[acyl-carrier protein] ⇌ NAD + cis-dodec-5-enoyl-[acyl-carrier protein] in the cytosol. enoyl-[acyl-carrier-protein] reductase (NADH) (n-C12:1) (EC 1.3.1.9), encoded by JBBMFH010000017_1_95.
- H+ + Malonyl-acyl-carrierprotein- + cis-dodec-5-enoyl-[acyl-carrier protein] → CO2 + ACP + 3-oxo-cis-myristol-7-eoyl-[acyl-carrier protein] in the cytosol. 3-oxoacyl-[acyl-carrier-protein] synthase (n-C14:1) (EC 2.3.1.179, 2.3.1.41), encoded by JBBMFH010000001_1_367 or JBBMFH010000002_1_161 or JBBMFH010000014_1_54.
- H+ + NADPH + 3-oxo-cis-myristol-7-eoyl-[acyl-carrier protein] ⇌ NADP + (R)-3-hydroxy-cis-myristol-7-eoyl-[acyl-carrier protein] in the cytosol. 3-oxoacyl-[acyl-carrier-protein] reductase (n-C14:1) (EC 1.1.1.100), encoded by JBBMFH010000002_1_159 or JBBMFH010000014_1_55.
- (R)-3-hydroxy-cis-myristol-7-eoyl-[acyl-carrier protein] → H2O + trans-3-cis-7-myristoleoyl-[acyl-carrier protein] in the cytosol. 3-hydroxyacyl-[acyl-carrier-protein] dehydratase (n-C14:1) (EC 4.2.1.59), encoded by JBBMFH010000002_1_48 or JBBMFH010000023_1_52.
- H+ + NADH + trans-3-cis-7-myristoleoyl-[acyl-carrier protein] ⇌ NAD + Tetradecenoyl-ACP in the cytosol. enoyl-[acyl-carrier-protein] reductase (NADH) (n-C14:1) (EC 1.3.1.9), encoded by JBBMFH010000017_1_95.
- H+ + Malonyl-acyl-carrierprotein- + Tetradecenoyl-ACP → CO2 + ACP + 3-oxo-cis-palm-9-eoyl-[acyl-carrier protein] in the cytosol. 3-oxoacyl-[acyl-carrier-protein] synthase (n-C16:1) (EC 2.3.1.179, 2.3.1.41), encoded by JBBMFH010000001_1_367 or JBBMFH010000002_1_161 or JBBMFH010000014_1_54.
- H+ + NADPH + 3-oxo-cis-palm-9-eoyl-[acyl-carrier protein] ⇌ NADP + (R)-3-hydroxy-cis-palm-9-eoyl-[acyl-carrier protein] in the cytosol. 3-oxoacyl-[acyl-carrier-protein] reductase (n-C16:1) (EC 1.1.1.100), encoded by JBBMFH010000002_1_159 or JBBMFH010000014_1_55.
- (R)-3-hydroxy-cis-palm-9-eoyl-[acyl-carrier protein] → H2O + trans-3-cis-9-palmitoleoyl-[acyl-carrier protein] in the cytosol. 3-hydroxyacyl-[acyl-carrier-protein] dehydratase (n-C16:1) (EC 4.2.1.59), encoded by JBBMFH010000002_1_48 or JBBMFH010000023_1_52.
- H+ + NADH + trans-3-cis-9-palmitoleoyl-[acyl-carrier protein] ⇌ NAD + Hexadecenoyl-ACP in the cytosol. enoyl-[acyl-carrier-protein] reductase (NADH) (n-C16:1) (EC 1.3.1.9), encoded by JBBMFH010000017_1_95.
- H+ + Malonyl-acyl-carrierprotein- + Hexadecenoyl-ACP → CO2 + ACP + 3-oxo-cis-vacc-11-enoyl-[acyl-carrier protein] in the cytosol. 3-oxoacyl-[acyl-carrier-protein] synthase (n-C18:1) (EC 2.3.1.179, 2.3.1.41), encoded by JBBMFH010000001_1_367 or JBBMFH010000002_1_161 or JBBMFH010000014_1_54.
- H+ + NADPH + 3-oxo-cis-vacc-11-enoyl-[acyl-carrier protein] ⇌ NADP + (R)-3-hydroxy-cis-vacc-11-enoyl-[acyl-carrier protein] in the cytosol. 3-oxoacyl-[acyl-carrier-protein] reductase (n-C18:1) (EC 1.1.1.100), encoded by JBBMFH010000002_1_159 or JBBMFH010000014_1_55.
- (R)-3-hydroxy-cis-vacc-11-enoyl-[acyl-carrier protein] → H2O + trans-3-cis-11-vacceoyl-[acyl-carrier protein] in the cytosol. 3-hydroxyacyl-[acyl-carrier-protein] dehydratase (n-C18:1) (EC 4.2.1.59), encoded by JBBMFH010000002_1_48 or JBBMFH010000023_1_52.
- H+ + NADH + trans-3-cis-11-vacceoyl-[acyl-carrier protein] ⇌ NAD + Octadecenoyl-ACP in the cytosol. enoyl-[acyl-carrier-protein] reductase (NADH) (n-C18:1) (EC 1.3.1.9), encoded by JBBMFH010000017_1_95.
- H2O + Octadecanoyl-ACP → H+ + ACP + ocdca in the cytosol. fatty-acyl-ACP hydrolase (EC 3.1.2.14), encoded by JBBMFH010000006_1_108.
- 12 H+ + 8 NADPH + 4 Malonyl-acyl-carrierprotein- + Iso-C6:0 ACP → 4 H2O + 4 CO2 + 8 NADP + 4 ACP + Iso-C14:0 ACP in the cytosol. b-ketoacyl synthetase (Iso-C14:0) (EC 2.3.1.179, 2.3.1.41), encoded by JBBMFH010000001_1_367 or JBBMFH010000002_1_161 or JBBMFH010000014_1_54.
- 12 H+ + 8 NADPH + 4 Malonyl-acyl-carrierprotein- + Iso-C7:0 ACP → 4 H2O + 4 CO2 + 8 NADP + 4 ACP + iso-C15:0 ACP in the cytosol. b-ketoacyl synthetase (Iso-C15:0) (EC 2.3.1.179, 2.3.1.41), encoded by JBBMFH010000001_1_367 or JBBMFH010000002_1_161 or JBBMFH010000014_1_54.
- 15 H+ + 10 NADPH + 5 Malonyl-acyl-carrierprotein- + Fatty Acid (n-C5:0 ACP) → 5 H2O + 5 CO2 + 10 NADP + 5 ACP + pentadecanoyl-ACP (n-C15:0ACP) in the cytosol. b-ketoacyl synthetase (C15:0) (EC 2.3.1.179, 2.3.1.41), encoded by JBBMFH010000001_1_367 or JBBMFH010000002_1_161 or JBBMFH010000014_1_54.
- 15 H+ + 10 NADPH + 5 Malonyl-acyl-carrierprotein- + Iso-C6:0 ACP → 5 H2O + 5 CO2 + 10 NADP + 5 ACP + Iso-C16:0 ACP in the cytosol. b-ketoacyl synthetase (Iso-C16:0) (EC 2.3.1.179, 2.3.1.41), encoded by JBBMFH010000001_1_367 or JBBMFH010000002_1_161 or JBBMFH010000014_1_54.
- 18 H+ + 12 NADPH + 6 Malonyl-acyl-carrierprotein- + Fatty Acid (n-C5:0 ACP) → 6 H2O + 6 CO2 + 12 NADP + 6 ACP + heptadecanoyl-ACP (n-C17:0ACP) in the cytosol. b-ketoacyl synthetase (C17:0) (EC 2.3.1.179, 2.3.1.41), encoded by JBBMFH010000001_1_367 or JBBMFH010000002_1_161 or JBBMFH010000014_1_54.

Genes: JBBMFH010000013_1_19, JBBMFH010000017_1_95, JBBMFH010000002_1_48, JBBMFH010000023_1_52, JBBMFH010000002_1_159, JBBMFH010000014_1_55, JBBMFH010000001_1_367, JBBMFH010000002_1_157, JBBMFH010000002_1_161, JBBMFH010000014_1_54, JBBMFH010000006_1_108, JBBMFH010000006_1_99, JBBMFH010000014_1_37, JBBMFH010000014_1_77